# Cardiolipin Biosynthesis CL(16:1(9Z)/18:3(9Z,12Z,15Z)/20:0/20:4(5Z,8Z,11Z,14Z)) (SMP0084301, PW085319)

Organism: Caenorhabditis elegans
Category: Metabolic

## Reactions and transport
1. NADH + Dihydroxyacetone phosphate + Hydrogen Ion => NAD + Glycerol 3-phosphate; enzyme: Glycerol-3-phosphate dehydrogenase [NAD(+)], cytoplasmic (gpdh-2)
2. Palmitoleyl-CoA + Glycerol 3-phosphate => Coenzyme A + LPA(16:1(9Z)/0:0); enzyme: Probable glycerol-3-phosphate acyltransferase, mitochondrial (acl-6)
3. LPA(16:1(9Z)/0:0) + alpha-Linolenoyl-CoA => Coenzyme A + PA(16:1(9Z)/18:3(9Z,12Z,15Z)); enzyme: Putative 1-acyl-sn-glycerol-3-phosphate acyltransferase acl-1 (acl-1)
4. Transport: PA(16:1(9Z)/18:3(9Z,12Z,15Z)) [Mitochondrial Outer Membrane] => PA(16:1(9Z)/18:3(9Z,12Z,15Z)) [Mitochondrial Inner Membrane]
5. PA(16:1(9Z)/18:3(9Z,12Z,15Z)) + Cytidine triphosphate => CDP-DG(16:1(9Z)/18:3(9Z,12Z,15Z)) + Pyrophosphate; enzyme: Phosphatidate cytidylyltransferase (cdgs-1); EC 2.7.7.41
6. CDP-DG(16:1(9Z)/18:3(9Z,12Z,15Z)) + Glycerol 3-phosphate => Cytidine monophosphate + PGP(16:1(9Z)/18:3(9Z,12Z,15Z)); enzyme: CDP-diacylglycerol--glycerol-3-phosphate 3-phosphatidyltransferase (pgs-1); EC 2.7.8.5
7. Water + PGP(16:1(9Z)/18:3(9Z,12Z,15Z)) => PG(16:1(9Z)/18:3(9Z,12Z,15Z)) + Phosphate; enzyme: Uncharacterized protein (F13D11.3)
8. PG(16:1(9Z)/18:3(9Z,12Z,15Z)) + CDP-DG(20:0/20:4(5Z,8Z,11Z,14Z)) => Cytidine monophosphate + CL(16:1(9Z)/18:3(9Z,12Z,15Z)/20:0/20:4(5Z,8Z,11Z,14Z)); enzyme: Probable cardiolipin synthase (CMP-forming) (crls-1)

## Linked pathways
Glycolysis via Dihydroxyacetone phosphate

## Proteins
Probable glycerol-3-phosphate dehydrogenase 2 (gpdh-2, P34517); Probable cardiolipin synthase (CMP-forming) (crls-1, O01916); Uncharacterized protein (F13D11.3, Q19388); CDP-diacylglycerol--glycerol-3-phosphate 3-phosphatidyltransferase (pgs-1, Q9BL79); Phosphatidate cytidylyltransferase (cdgs-1, P53439); Putative 1-acyl-sn-glycerol-3-phosphate acyltransferase acl-1 (acl-1, Q93841); Probable glycerol-3-phosphate acyltransferase, mitochondrial (acl-6, Q22949)

## Metabolites
CDP-DG(16:1(9Z)/18:3(9Z,12Z,15Z)); CDP-DG(20:0/20:4(5Z,8Z,11Z,14Z)); CL(16:1(9Z)/18:3(9Z,12Z,15Z)/20:0/20:4(5Z,8Z,11Z,14Z)); Coenzyme A; Cytidine monophosphate; Cytidine triphosphate; Dihydroxyacetone phosphate; Glycerol 3-phosphate; Hydrogen Ion; LPA(16:1(9Z)/0:0); NAD; NADH; PA(16:1(9Z)/18:3(9Z,12Z,15Z)); PG(16:1(9Z)/18:3(9Z,12Z,15Z)); PGP(16:1(9Z)/18:3(9Z,12Z,15Z)); Palmitoleyl-CoA; Phosphate; Pyrophosphate; Water; alpha-Linolenoyl-CoA

## Description
Cardiolipin (CL) is an important component of the inner mitochondrial membrane where it constitutes about 20% of the total lipid composition. It is essential for the optimal function of numerous enzymes that are involved in mitochondrial energy metabolism (Wikipedia). Cardiolipin biosynthesis occurs mainly in the mitochondria, but there also exists an alternative synthesis route for CDP-diacylglycerol that takes place in the endoplasmic reticulum. This second route may supplement this pathway. All membrane-localized enzymes are coloured dark green in the image. First, dihydroxyacetone phosphate (or glycerone phosphate) from glycolysis is used by the cytosolic enzyme glycerol-3-phosphate dehydrogenase [NAD(+)] to synthesize sn-glycerol 3-phosphate. Second, the mitochondrial outer membrane enzyme glycerol-3-phosphate acyltransferase esterifies an acyl-group to the sn-1 position of sn-glycerol 3-phosphate to form 1-acyl-sn-glycerol 3-phosphate (lysophosphatidic acid or LPA). Third, the enzyme 1-acyl-sn-glycerol-3-phosphate acyltransferase converts LPA into phosphatidic acid (PA or 1,2-diacyl-sn-glycerol 3-phosphate) by esterifying an acyl-group to the sn-2 position of the glycerol backbone. PA is then transferred to the inner mitochondrial membrane to continue cardiolipin synthesis. Fourth, magnesium-dependent phosphatidate cytidylyltransferase catalyzes the conversion of PA into CDP-diacylglycerol. Fifth, CDP-diacylglycerol--glycerol-3-phosphate 3-phosphatidyltransferase synthesizes phosphatidylglycerophosphate (PGP). Sixth, phosphatidylglycerophosphatase and protein-tyrosine phosphatase dephosphorylates PGP to form phosphatidylglycerol (PG). Last, cardiolipin synthase catalyzes the synthesis of cardiolipin by transferring a phosphatidyl group from a second CDP-diacylglycerol to PG.